Pyrimidine catabolism in Pseudomonas aeruginosa 19BR
Subsystem of AGORA2 Pseudomonas aeruginosa 19BR, a genome-scale metabolic model of Pseudomonas aeruginosa 19BR, version 2.01. It holds 19 reactions and 20 genes.
Reactions are grouped by the subsystem they have in other AGORA2 strains.

reaction | equation | compartment | EC | gene rule | PMID
ATP:2-deoxy-5-hydroxymethylcytidine-5-diphosphate phosphotransferase | 2-Deoxy-5-hydroxymethylcytidine-5-diphosphate + ATP ⇌ 2-Deoxy-5-hydroxymethylcytidine-5-triphosphate + ADP | cytoplasm | - | WP_019726614.1 | -
Cytosine Deaminase | cytosine + Water + proton → Ammonium + uracil | cytoplasm | 3.5.4.1 | WP_003084657.1 or IAI_RS0102245 | -
Dihydropyrimidinase (5, 6-Dihydrouracil) | 5,6-dihydrouracil + Water → N-carbamoyl-beta-alaninate + proton | cytoplasm | 3.5.2.2 | IAI_RS0102265 or WP_017001576.1 or IAI_RS0131390 or IAI_RS0123435 | -
B-Ureidopropionase | N-carbamoyl-beta-alaninate + Water + 2 proton → beta-alanine + Carbon dioxide + Ammonium | cytoplasm | 3.5.1.6 | IAI_RS0102280 | -
Dihydropyrimidinase (Dihydrothymine) | 5,6-dihydrothymine + Water → 3-Ureidoisobutyrate + proton | cytoplasm | 3.5.2.2 | WP_017001576.1 or IAI_RS0102265 or IAI_RS0123435 or IAI_RS0131390 | -
Beta-Ureidopropionase (D-3-Amino-Isobutanoate Forming) | 3-Ureidoisobutyrate + Water + 2 proton → D-3-Amino-isobutanoate + Carbon dioxide + Ammonium | cytoplasm | - | IAI_RS0102280 | -
Dihydrothymin Dehydrogenase (NADP) | 5,6-dihydrothymine + Nicotinamide adenine dinucleotide phosphate ⇌ proton + Nicotinamide adenine dinucleotide phosphate - reduced + Thymine | cytoplasm | 1.3.1.2 | IAI_RS0102255 | -
Thymidine Phosphorylase | hydrogenphosphate + Thymidine ⇌ 2-Deoxy-D-ribose 1-phosphate + Thymine | cytoplasm | 2.4.2.2, 2.4.2.4 | IAI_RS0125560 | -
dihydrouracil dehydrogenase (NADP) irreversible | 5,6-dihydrouracil + Nicotinamide adenine dinucleotide phosphate → proton + Nicotinamide adenine dinucleotide phosphate - reduced + uracil | cytoplasm | - | IAI_RS0102255 | -
DUTP Diphosphatase | dUTP + Water → dUMP + proton + Diphosphate | cytoplasm | 3.6.1.-, 3.6.1.23, 3.6.1.9 | IAI_RS0130385 or WP_003098293.1 or IAI_RS0110250 or WP_003113476.1 | -
5-Nucleotidase (dUMP) | dUMP + Water → Deoxyuridine + hydrogenphosphate | cytoplasm | 3.1.3.5, 3.1.3.89 | WP_003118497.1 or IAI_RS0120705 | -
5-Methylcytosine aminohydrolase | 5-Methylcytosine + Water + proton → Ammonium + Thymine | cytoplasm | 3.5.4.1 | IAI_RS0102245 or WP_003084657.1 | -
5-Nucleotidase (dCMP) | dCMP + Water → Deoxycytidine + hydrogenphosphate | cytoplasm | 3.1.3.5, 3.1.3.89 | WP_003118497.1 | -
Deoxycytidine Deaminase | Deoxycytidine + Water + proton → Deoxyuridine + Ammonium | cytoplasm | 3.5.4.5 | IAI_RS0109370 | -
5-Nucleotidase (CMP) | CMP + Water → Cytidine + hydrogenphosphate | cytoplasm | 3.1.3.5, 3.1.3.91 | WP_003118497.1 | -
Cytidine Deaminase | Cytidine + Water + proton → Ammonium + Uridine | cytoplasm | 3.5.4.5 | IAI_RS0109370 | -
5-Nucleotidase (dTMP) | dTMP + Water → hydrogenphosphate + Thymidine | cytoplasm | 3.1.3.35, 3.1.3.5, 3.1.3.89 | WP_003118497.1 | -
P1,P4-Bis(5-nucleosyl)-tetraphosphate nucleotidohydrolase | Water + P1,P4-Bis(5-uridyl) tetraphosphate; UppppU ⇌ 2 proton + UMP + UTP | cytoplasm | 3.6.1.17 | IAI_RS0119095 or IAI_RS0103390 or IAI_RS0106810 | -
5-Nucleotidase (UMP) | Water + UMP → hydrogenphosphate + Uridine | cytoplasm | 3.1.3.5 | WP_003118497.1 | -